Metabolic pathways - Gordonia insulae (part 5 of 10)
KEGG pathway gom01100
Organism: Gordonia insulae (Prokaryotes > Bacteria > Actinomycetota > Gordonia)
Genes are placed on KEGG's reference pathway by orthology. The organism may not use every step.

## Phenylacetate degradation, phenylaxetate => acetyl-CoA/succinyl-CoA (module M00878, partly present)
1) Phenylacetic acid <=> Phenylacetyl-CoA. ATP + Phenylacetic acid + CoA <=> AMP + Diphosphate + Phenylacetyl-CoA (R02539, EC 6.2.1.30). Catalysed by phenylacetate-CoA ligase: paaK (D7316_02613).
2) Phenylacetyl-CoA <=> 2-(1,2-Epoxy-1,2-dihydrophenyl)acetyl-CoA. Phenylacetyl-CoA + Oxygen + NADPH + H+ <=> 2-(1,2-Epoxy-1,2-dihydrophenyl)acetyl-CoA + H2O + NADP+ (R09838, EC 1.14.13.149). Catalysed by ring-1,2-phenylacetyl-CoA epoxidase subunit PaaA: paaA (D7316_02618); ring-1,2-phenylacetyl-CoA epoxidase subunit PaaB: paaB (D7316_02617); ring-1,2-phenylacetyl-CoA epoxidase subunit PaaC: paaC (D7316_02616); ring-1,2-phenylacetyl-CoA epoxidase subunit PaaD: paaD (D7316_02615); ring-1,2-phenylacetyl-CoA epoxidase subunit PaaE: paaE (D7316_02614).
3) 2-(1,2-Epoxy-1,2-dihydrophenyl)acetyl-CoA <=> 2-Oxepin-2(3H)-ylideneacetyl-CoA (R09837, EC 5.3.3.18). Catalysed by 2-(1,2-epoxy-1,2-dihydrophenyl)acetyl-CoA isomerase: fcbB1 (D7316_00069), paaG_1 (D7316_01985), paaG_2 (D7316_02083), paaG_3 (D7316_02143), paaG_4 (D7316_02619), crt_17 (D7316_04297).
4) 2-Oxepin-2(3H)-ylideneacetyl-CoA <=> 3-Oxo-5,6-dehydrosuberyl-CoA semialdehyde. 2-Oxepin-2(3H)-ylideneacetyl-CoA + H2O <=> 3-Oxo-5,6-dehydrosuberyl-CoA semialdehyde (R09836, EC 3.3.2.12). Catalysed by oxepin-CoA hydrolase / 3-oxo-5,6-dehydrosuberyl-CoA semialdehyde dehydrogenase: paaZ_1 (D7316_02623).
5) 3-Oxo-5,6-dehydrosuberyl-CoA semialdehyde <=> 3-Oxo-5,6-dehydrosuberyl-CoA. 3-Oxo-5,6-dehydrosuberyl-CoA semialdehyde + NADP+ + H2O <=> 3-Oxo-5,6-dehydrosuberyl-CoA + NADPH + H+ (R09820, EC 1.2.1.91). Catalysed by oxepin-CoA hydrolase / 3-oxo-5,6-dehydrosuberyl-CoA semialdehyde dehydrogenase: paaZ_1.
6) 3-Oxo-5,6-dehydrosuberyl-CoA <=> 5-Carboxy-2-pentenoyl-CoA. 3-Oxo-5,6-dehydrosuberyl-CoA + CoA <=> 5-Carboxy-2-pentenoyl-CoA + Acetyl-CoA (R09839, EC 2.3.1.223). Catalysed by 2-(1,2-epoxy-1,2-dihydrophenyl)acetyl-CoA isomerase: fcbB1, paaG_1, paaG_2, paaG_3, paaG_4, crt_17.
7) 5-Carboxy-2-pentenoyl-CoA <=> (3S)-3-Hydroxyadipyl-CoA. 5-Carboxy-2-pentenoyl-CoA + H2O <=> (3S)-3-Hydroxyadipyl-CoA (R06942, EC 4.2.1.17). Catalysed by enoyl-CoA hydratase: D7316_02049, echA8_2, D7316_05417; 3-hydroxyacyl-CoA dehydrogenase / enoyl-CoA hydratase / 3-hydroxybutyryl-CoA epimerase: fadJ.
8) (3S)-3-Hydroxyadipyl-CoA <=> 3-Oxoadipyl-CoA. (3S)-3-Hydroxyadipyl-CoA + NAD+ <=> 3-Oxoadipyl-CoA + NADH + H+ (R06941, EC 1.1.1.157, 1.1.1.35). Catalysed by 3-hydroxybutyryl-CoA dehydrogenase: fadB2_1 (D7316_01113), hbd_1 (D7316_02620), fadB2_2 (D7316_02728), hbd_2 (D7316_04417); 3-hydroxyacyl-CoA dehydrogenase / enoyl-CoA hydratase / 3-hydroxybutyryl-CoA epimerase: fadJ.
9) 3-Oxoadipyl-CoA <=> Succinyl-CoA. Succinyl-CoA + Acetyl-CoA <=> CoA + 3-Oxoadipyl-CoA (R00829, EC 2.3.1.16). Catalysed by acetyl-CoA acyltransferase: fadA5_2, fadA5_3, paaJ_1, fadA_1, paaJ_2, paaJ_3, fadA_4, fadA_5, fadA_7, fadA5_1, fadA_8.

## Riboflavin biosynthesis, plants and bacteria, GTP => riboflavin/FMN/FAD (module M00125, partly present)
1) GTP <=> 2,5-Diamino-6-(5-phospho-D-ribosylamino)pyrimidin-4(3H)-one. GTP + 4 H2O <=> Formate + 2,5-Diamino-6-(5-phospho-D-ribosylamino)pyrimidin-4(3H)-one + 2 Orthophosphate (R00425, EC 3.5.4.25). Catalysed by 3,4-dihydroxy 2-butanone 4-phosphate synthase / GTP cyclohydrolase II: ribBA (D7316_00879).
2) 2,5-Diamino-6-(5-phospho-D-ribosylamino)pyrimidin-4(3H)-one <=> 5-Amino-6-(5'-phosphoribosylamino)uracil. 2,5-Diamino-6-(5-phospho-D-ribosylamino)pyrimidin-4(3H)-one + H2O <=> 5-Amino-6-(5'-phosphoribosylamino)uracil + Ammonia (R03459, EC 3.5.4.26). Catalysed by diaminohydroxyphosphoribosylaminopyrimidine deaminase / 5-amino-6-(5-phosphoribosylamino)uracil reductase: ribD (D7316_00877).
3) 5-Amino-6-(5'-phosphoribosylamino)uracil <=> 5-Amino-6-(5'-phospho-D-ribitylamino)uracil. 5-Amino-6-(5'-phospho-D-ribitylamino)uracil + NADP+ <=> 5-Amino-6-(5'-phosphoribosylamino)uracil + NADPH + H+ (R03458, EC 1.1.1.193). Catalysed by diaminohydroxyphosphoribosylaminopyrimidine deaminase / 5-amino-6-(5-phosphoribosylamino)uracil reductase: ribD.
4) 5-Amino-6-(5'-phospho-D-ribitylamino)uracil <=> 5-Amino-6-(1-D-ribitylamino)uracil. Reaction R07280. No gene is listed for this step.
5) New starting compound: D-Ribulose 5-phosphate <=> L-3,4-Dihydroxybutan-2-one 4-phosphate. D-Ribulose 5-phosphate <=> L-3,4-Dihydroxybutan-2-one 4-phosphate + Formate (R07281, EC 4.1.99.12). Catalysed by 3,4-dihydroxy 2-butanone 4-phosphate synthase / GTP cyclohydrolase II: ribBA.
6) 5-Amino-6-(1-D-ribitylamino)uracil + L-3,4-Dihydroxybutan-2-one 4-phosphate <=> 6,7-Dimethyl-8-(D-ribityl)lumazine. 5-Amino-6-(1-D-ribitylamino)uracil + L-3,4-Dihydroxybutan-2-one 4-phosphate <=> 6,7-Dimethyl-8-(D-ribityl)lumazine + 2 H2O + Orthophosphate (R04457, EC 2.5.1.78). Catalysed by 6,7-dimethyl-8-ribityllumazine synthase: ribH (D7316_00880).
7) 6,7-Dimethyl-8-(D-ribityl)lumazine <=> Riboflavin. 2 6,7-Dimethyl-8-(D-ribityl)lumazine <=> Riboflavin + 5-Amino-6-(1-D-ribitylamino)uracil (R00066, EC 2.5.1.9). Catalysed by riboflavin synthase: ribE (D7316_00878).
8) Riboflavin <=> FMN. ATP + Riboflavin <=> ADP + FMN (R00549, EC 2.7.1.26). Catalysed by riboflavin kinase / FMN adenylyltransferase: ribF (D7316_00680).
9) FMN <=> FAD. ATP + FMN <=> Diphosphate + FAD (R00161, EC 2.7.7.2). Catalysed by riboflavin kinase / FMN adenylyltransferase: ribF.

## Menaquinone biosynthesis, chorismate (+ polyprenyl-PP) => menaquinol (module M00116, partly present)
1) Chorismate <=> Isochorismate (R01717, EC 5.4.4.2). Catalysed by isochorismate synthase: menF_1 (D7316_01636), menF_2 (D7316_04456).
2) Isochorismate <=> 2-Succinyl-5-enolpyruvyl-6-hydroxy-3-cyclohexene-1-carboxylate. Isochorismate + 2-Oxoglutarate <=> 2-Succinyl-5-enolpyruvyl-6-hydroxy-3-cyclohexene-1-carboxylate + CO2 (R08165, EC 2.2.1.9). Catalysed by 2-succinyl-5-enolpyruvyl-6-hydroxy-3-cyclohexene-1-carboxylate synthase: menD (D7316_04759).
3) 2-Succinyl-5-enolpyruvyl-6-hydroxy-3-cyclohexene-1-carboxylate <=> (1R,6R)-6-Hydroxy-2-succinylcyclohexa-2,4-diene-1-carboxylate. Reaction R08166. No gene is listed for this step.
4) (1R,6R)-6-Hydroxy-2-succinylcyclohexa-2,4-diene-1-carboxylate <=> 2-Succinylbenzoate. 2-Succinylbenzoate + H2O <=> (1R,6R)-6-Hydroxy-2-succinylcyclohexa-2,4-diene-1-carboxylate (R04031, EC 4.2.1.113). Catalysed by o-succinylbenzoate synthase: menC_1 (D7316_02269), menC_2 (D7316_04909).
5) 2-Succinylbenzoate <=> 2-Succinylbenzoyl-CoA. ATP + 2-Succinylbenzoate + CoA <=> AMP + Diphosphate + 2-Succinylbenzoyl-CoA (R04030, EC 6.2.1.26). Catalysed by o-succinylbenzoate---CoA ligase: menE_5 (D7316_04726).
6) 2-Succinylbenzoyl-CoA <=> 1,4-Dihydroxy-2-naphthoyl-CoA. 2-Succinylbenzoyl-CoA <=> 1,4-Dihydroxy-2-naphthoyl-CoA + H2O (R07263, EC 4.1.3.36). Catalysed by naphthoate synthase: menB_3 (D7316_03219), menB_4 (D7316_03220), menB_5 (D7316_04745).
7) 1,4-Dihydroxy-2-naphthoyl-CoA <=> 1,4-Dihydroxy-2-naphthoate. 1,4-Dihydroxy-2-naphthoyl-CoA + H2O <=> 1,4-Dihydroxy-2-naphthoate + CoA (R07262, EC 3.1.2.28). Catalysed by 1,4-dihydroxy-2-naphthoyl-CoA hydrolase: D7316_01241.
8) 1,4-Dihydroxy-2-naphthoate + all-trans-Polyprenyl diphosphate <=> Demethylmenaquinol. all-trans-Polyprenyl diphosphate + 1,4-Dihydroxy-2-naphthoate <=> Demethylmenaquinol + Diphosphate + CO2 (R10757, EC 2.5.1.74). Catalysed by 1,4-dihydroxy-2-naphthoate polyprenyltransferase: menA (D7316_04660).
9) Demethylmenaquinol <=> Menaquinol. Demethylmenaquinol + S-Adenosyl-L-methionine <=> Menaquinol + S-Adenosyl-L-homocysteine (R09736, EC 2.1.1.163). Catalysed by demethylmenaquinone methyltransferase / 2-methoxy-6-polyprenyl-1,4-benzoquinol methylase: menG_4 (D7316_04764).

## Leucine degradation, leucine => acetoacetate + acetyl-CoA (module M00036, partly present)
1) L-Leucine <=> 4-Methyl-2-oxopentanoate. L-Leucine + 2-Oxoglutarate <=> 4-Methyl-2-oxopentanoate + L-Glutamate (R01090, EC 2.6.1.42). Catalysed by branched-chain amino acid aminotransferase: ilvE.
2) 4-Methyl-2-oxopentanoate + Enzyme N6-(lipoyl)lysine => [Dihydrolipoyllysine-residue (2-methylpropanoyl)transferase] S-(3-methylbutanoyl)dihydrolipoyllysine. 4-Methyl-2-oxopentanoate + Thiamin diphosphate <=> 3-Methyl-1-hydroxybutyl-ThPP + CO2 (R07601, EC 1.2.4.4). Catalysed by 2-oxoisovalerate dehydrogenase E1 component: acoA (D7316_02551). Then: 3-Methyl-1-hydroxybutyl-ThPP + Enzyme N6-(lipoyl)lysine <=> [Dihydrolipoyllysine-residue (2-methylpropanoyl)transferase] S-(3-methylbutanoyl)dihydrolipoyllysine + Thiamin diphosphate (R07602, EC 1.2.4.4). Catalysed by 2-oxoisovalerate dehydrogenase E1 component: acoA.
3) [Dihydrolipoyllysine-residue (2-methylpropanoyl)transferase] S-(3-methylbutanoyl)dihydrolipoyllysine <=> 3-Methylbutanoyl-CoA + Enzyme N6-(dihydrolipoyl)lysine. Reaction R04097. No gene is listed for this step.
4) Enzyme N6-(dihydrolipoyl)lysine <=> Enzyme N6-(lipoyl)lysine. Reaction R07618 (lpdC), as in step 6 of module M00009.
5) From the product of step 3: 3-Methylbutanoyl-CoA <=> 3-Methylcrotonyl-CoA. 3-Methylbutanoyl-CoA + FAD <=> 3-Methylcrotonyl-CoA + FADH2 (R04095, EC 1.3.8.7). Catalysed by acyl-CoA dehydrogenase: acrC_1, carC_1, acrC_4, bcd_1, bbsG_1, acrC_6, bbsG_2, mmgC_10, D7316_02377, bbsG_3, carC_6, D7316_03225, bcd_2, bbsG_4, mmgC_12, mmgC_13, mmgC_16, carC_9.
6) 3-Methylcrotonyl-CoA <=> 3-Methylglutaconyl-CoA. ATP + 3-Methylcrotonyl-CoA + HCO3- <=> ADP + Orthophosphate + 3-Methylglutaconyl-CoA (R04138, EC 6.4.1.4). Catalysed by 3-methylcrotonyl-CoA carboxylase alpha subunit: accA1_3 (D7316_01864); 3-methylcrotonyl-CoA carboxylase beta subunit: D7316_01865.
7) 3-Methylglutaconyl-CoA <=> (S)-3-Hydroxy-3-methylglutaryl-CoA. Reaction R02085. No gene is listed for this step.
8) (S)-3-Hydroxy-3-methylglutaryl-CoA <=> Acetoacetate. (S)-3-Hydroxy-3-methylglutaryl-CoA <=> Acetyl-CoA + Acetoacetate (R01360, EC 4.1.3.4). Catalysed by hydroxymethylglutaryl-CoA lyase: yngG (D7316_03914).

## Cobalamin biosynthesis, cobyrinate a,c-diamide => cobalamin (module M00122, partly present)
1) Cob(II)yrinate a,c diamide <=> Adenosyl cobyrinate a,c diamide. 2 ATP + 2 Cob(II)yrinate a,c diamide + [Reduced NADPH---hemoprotein reductase] <=> 2 Triphosphate + 2 Adenosyl cobyrinate a,c diamide + [Oxidized NADPH---hemoprotein reductase] (R12184, EC 2.5.1.17). Catalysed by cob(I)alamin adenosyltransferase: D7316_01333; cob(I)alamin adenosyltransferase: btuR (D7316_00654).
2) Adenosyl cobyrinate a,c diamide <=> Adenosyl cobyrinate hexaamide. Adenosyl cobyrinate a,c diamide + 4 L-Glutamine + 4 ATP + 4 H2O <=> Adenosyl cobyrinate hexaamide + 4 L-Glutamate + 4 Orthophosphate + 4 ADP (R05225, EC 6.3.5.10). Catalysed by adenosylcobyric acid synthase: cobQ_1 (D7316_00645).
3) Adenosyl cobyrinate hexaamide <=> Adenosyl cobinamide. ATP + Adenosyl cobyrinate hexaamide + (R)-1-Aminopropan-2-ol <=> ADP + Orthophosphate + Adenosyl cobinamide (R07302, EC 6.3.1.10). Catalysed by adenosylcobinamide-phosphate synthase: cobD (D7316_00178).
4) Adenosyl cobinamide <=> Adenosyl cobinamide phosphate. Reaction R05221 or R06558. No gene is listed for this step.
  Alternative to steps 3-4: Adenosyl cobyrinate hexaamide <=> Adenosyl cobinamide phosphate. Adenosyl cobyrinate hexaamide + D-1-Aminopropan-2-ol O-phosphate + ATP <=> Adenosyl cobinamide phosphate + ADP + Orthophosphate (R06529, EC 6.3.1.10). Catalysed by adenosylcobinamide-phosphate synthase: cobD.
5) Adenosyl cobinamide phosphate <=> Adenosine-GDP-cobinamide. Reaction R05222. No gene is listed for this step.
6) New starting compound: Dimethylbenzimidazole <=> N1-(5-Phospho-alpha-D-ribosyl)-5,6-dimethylbenzimidazole. Nicotinate D-ribonucleotide + Dimethylbenzimidazole <=> Nicotinate + N1-(5-Phospho-alpha-D-ribosyl)-5,6-dimethylbenzimidazole + H+ (R04148, EC 2.4.2.21). Catalysed by nicotinate-nucleotide--dimethylbenzimidazole phosphoribosyltransferase: cobT (D7316_00220).
7) N1-(5-Phospho-alpha-D-ribosyl)-5,6-dimethylbenzimidazole <=> alpha-Ribazole. N1-(5-Phospho-alpha-D-ribosyl)-5,6-dimethylbenzimidazole + H2O <=> alpha-Ribazole + Orthophosphate (R04594, EC 3.1.3.73). Catalysed by alpha-ribazole phosphatase: pspA_1 (D7316_00186).
8) Adenosine-GDP-cobinamide + alpha-Ribazole <=> Cobamide coenzyme. Cobamide coenzyme + GMP <=> Adenosine-GDP-cobinamide + alpha-Ribazole (R05223, EC 2.7.8.26). Catalysed by adenosylcobinamide-GDP ribazoletransferase: cobS (D7316_00219).

## Lysine degradation, bacteria, L-lysine => glutarate => succinate/acetyl-CoA (module M00957, partly present)
1) L-Lysine <=> 5-Aminopentanamide. L-Lysine + Oxygen <=> 5-Aminopentanamide + CO2 + H2O (R00449, EC 1.13.12.2). Catalysed by lysine 2-monooxygenase: iaaM (D7316_04814).
2) 5-Aminopentanamide <=> 5-Aminopentanoate. 5-Aminopentanamide + H2O <=> 5-Aminopentanoate + Ammonia (R02273, EC 3.5.1.30). Catalysed by 5-aminopentanamidase: ramA_3 (D7316_04815).
3) 5-Aminopentanoate <=> 5-Oxopentanoate. Reaction R02274. No gene is listed for this step.
4) 5-Oxopentanoate <=> Glutarate. 5-Oxopentanoate + NAD+ + H2O <=> Glutarate + NADH + H+ (R02401, EC 1.2.1.20). Catalysed by succinate-semialdehyde dehydrogenase / glutarate-semialdehyde dehydrogenase: gabD2, gabD1, gabD, sad.
5) Glutarate + 2-Oxoglutarate <=> (S)-2-Hydroxyglutarate + Succinate. Reaction R12216. No gene is listed for this step.
6) (S)-2-Hydroxyglutarate <=> 2-Oxoglutarate. Reaction R12217. No gene is listed for this step.
7) From the product of step 4: Glutarate <=> Glutaryl-CoA. Reaction R13035. No gene is listed for this step.
8) Glutaryl-CoA <=> Crotonoyl-CoA. Glutaryl-CoA + Electron-transferring flavoprotein <=> Crotonoyl-CoA + Reduced electron-transferring flavoprotein + CO2 (R02488, EC 1.3.8.6). Catalysed by glutaryl-CoA dehydrogenase: acdA_2 (D7316_02177), mmgC_15 (D7316_04550).
9) Crotonoyl-CoA <=> (S)-3-Hydroxybutanoyl-CoA. Reaction R03026 (D7316_02049, echA8_2, D7316_05417, fadJ), as in step 26 of module M00087.
10) (S)-3-Hydroxybutanoyl-CoA <=> Acetoacetyl-CoA. Reaction R01975 (fadJ), as in step 27 of module M00087.
11) Acetoacetyl-CoA <=> Acetyl-CoA. Reaction R00238 (D7316_00460, pcaF, bktB, D7316_02053, fadA_2, thlA_1, fadA_3, thlA_2, fadI_3, fadA_6, D7316_04308, fadA5_2, fadA5_3, D7316_04516, caiD_13, paaJ_1, fadA_1, paaJ_2, paaJ_3, fadA_4, fadA_5, fadA_7, fadA5_1, fadA_8), as in step 28 of module M00087.

## Tryptophan biosynthesis, chorismate => tryptophan (module M00023, partly present)
1) Chorismate <=> Anthranilate. Chorismate + Ammonia <=> Anthranilate + Pyruvate + H2O (R00985, EC 4.1.3.27). Catalysed by anthranilate synthase component I: trpE (D7316_00339). Alternatively: Chorismate + L-Glutamine <=> Anthranilate + Pyruvate + L-Glutamate (R00986, EC 4.1.3.27). Catalysed by anthranilate synthase component I: trpE.
2) Anthranilate <=> N-(5-Phospho-D-ribosyl)anthranilate. N-(5-Phospho-D-ribosyl)anthranilate + Diphosphate <=> Anthranilate + 5-Phospho-alpha-D-ribose 1-diphosphate (R01073, EC 2.4.2.18). Catalysed by anthranilate phosphoribosyltransferase: trpD (D7316_00235).
3) N-(5-Phospho-D-ribosyl)anthranilate <=> 1-(2-Carboxyphenylamino)-1-deoxy-D-ribulose 5-phosphate (R03509, EC 5.3.1.24). Catalysed by phosphoribosyl isomerase A: priA_1.
4) 1-(2-Carboxyphenylamino)-1-deoxy-D-ribulose 5-phosphate <=> Indoleglycerol phosphate. 1-(2-Carboxyphenylamino)-1-deoxy-D-ribulose 5-phosphate <=> Indoleglycerol phosphate + CO2 + H2O (R03508, EC 4.1.1.48). Catalysed by indole-3-glycerol phosphate synthase: trpC (D7316_00341).
5) Indoleglycerol phosphate <=> L-Tryptophan. L-Serine + Indoleglycerol phosphate <=> L-Tryptophan + D-Glyceraldehyde 3-phosphate + H2O (R02722, EC 4.2.1.20). Catalysed by tryptophan synthase alpha chain: trpA (D7316_00343); tryptophan synthase beta chain: trpB_1 (D7316_00342); tryptophan synthase beta chain: trpB_2 (D7316_03909).

## De novo pyrimidine biosynthesis, glutamine (+ PRPP) => UMP (module M00051, partly present)
1) L-Glutamine <=> Carbamoyl phosphate. 2 ATP + L-Glutamine + HCO3- + H2O <=> 2 ADP + Orthophosphate + L-Glutamate + Carbamoyl phosphate (R00575, EC 6.3.5.5). Catalysed by carbamoyl-phosphate synthase large subunit: carB (D7316_00863); carbamoyl-phosphate synthase small subunit: carA (D7316_00862).
2) Carbamoyl phosphate <=> N-Carbamoyl-L-aspartate. Carbamoyl phosphate + L-Aspartate <=> Orthophosphate + N-Carbamoyl-L-aspartate (R01397, EC 2.1.3.2). Catalysed by aspartate carbamoyltransferase catalytic subunit: pyrB (D7316_00859).
3) N-Carbamoyl-L-aspartate <=> (S)-Dihydroorotate. (S)-Dihydroorotate + H2O <=> N-Carbamoyl-L-aspartate (R01993, EC 3.5.2.3). Catalysed by dihydroorotase: pyrC (D7316_00860).
4) (S)-Dihydroorotate <=> Orotate. (S)-Dihydroorotate + Quinone <=> Orotate + Hydroquinone (R01868, EC 1.3.5.2). Catalysed by dihydroorotate dehydrogenase: pyrD (D7316_00976).
5) Orotate + 5-Phospho-alpha-D-ribose 1-diphosphate <=> Orotidine 5'-phosphate. Orotidine 5'-phosphate + Diphosphate <=> Orotate + 5-Phospho-alpha-D-ribose 1-diphosphate (R01870, EC 2.4.2.10). Catalysed by orotate phosphoribosyltransferase: pyrE (D7316_04422).
6) Orotidine 5'-phosphate <=> UMP. Orotidine 5'-phosphate <=> UMP + CO2 (R00965, EC 4.1.1.23). Catalysed by orotidine-5'-phosphate decarboxylase: pyrF (D7316_00864).

## F420 biosynthesis, archaea (module M00378, partly present)
1) 5-Amino-6-(1-D-ribitylamino)uracil <=> 5-Amino-5-(4-hydroxybenzyl)-6-(D-ribitylimino)-5,6-dihydrouracil. 5-Amino-6-(1-D-ribitylamino)uracil + L-Tyrosine + S-Adenosyl-L-methionine <=> 5-Amino-5-(4-hydroxybenzyl)-6-(D-ribitylimino)-5,6-dihydrouracil + Iminoglycine + L-Methionine + 5'-Deoxyadenosine (R12161, EC 2.5.1.147). Catalysed by FO synthase: fbiC_1 (D7316_05361), fbiC_2 (D7316_05363).
2) 5-Amino-5-(4-hydroxybenzyl)-6-(D-ribitylimino)-5,6-dihydrouracil <=> 7,8-Didemethyl-8-hydroxy-5-deazariboflavin. 5-Amino-5-(4-hydroxybenzyl)-6-(D-ribitylimino)-5,6-dihydrouracil + S-Adenosyl-L-methionine <=> 7,8-Didemethyl-8-hydroxy-5-deazariboflavin + Ammonia + L-Methionine + 5'-Deoxyadenosine (R12162, EC 4.3.1.32). Catalysed by FO synthase: fbiC_1, fbiC_2.
3) New starting compound: (2S)-2-Phospholactate <=> (2S)-Lactyl-2-diphospho-5'-guanosine. (2S)-2-Phospholactate + GTP <=> (2S)-Lactyl-2-diphospho-5'-guanosine + Diphosphate (R09397, EC 2.7.7.68). Catalysed by 2-phospho-L-lactate/phosphoenolpyruvate guanylyltransferase: cofC (D7316_00062).
4) (2S)-Lactyl-2-diphospho-5'-guanosine + 7,8-Didemethyl-8-hydroxy-5-deazariboflavin <=> Coenzyme F420-0. 7,8-Didemethyl-8-hydroxy-5-deazariboflavin + (2S)-Lactyl-2-diphospho-5'-guanosine <=> Coenzyme F420-0 + GMP (R09398, EC 2.7.8.28). Catalysed by LPPG:FO 2-phospho-L-lactate transferase: cofD (D7316_05387).
5) Coenzyme F420-0 <=> Coenzyme F420-1. Coenzyme F420-0 + GTP + L-Glutamate <=> Coenzyme F420-1 + GDP + Orthophosphate (R09399, EC 6.3.2.31). Catalysed by dehydro coenzyme F420 reductase / coenzyme F420-0:L-glutamate ligase / coenzyme F420-1:gamma-L-glutamate ligase: fbiB_2 (D7316_05386).
6) Coenzyme F420-1 <=> Coenzyme F420. Coenzyme F420-1 + GTP + L-Glutamate <=> Coenzyme F420 + GDP + Orthophosphate (R09400, EC 6.3.2.34). Catalysed by dehydro coenzyme F420 reductase / coenzyme F420-0:L-glutamate ligase / coenzyme F420-1:gamma-L-glutamate ligase: fbiB_2.

## Trans-cinnamate degradation, trans-cinnamate => acetyl-CoA (module M00545, partly present)
1) trans-Cinnamate <=> cis-3-(3-Carboxyethenyl)-3,5-cyclohexadiene-1,2-diol. trans-Cinnamate + Oxygen + NADH + H+ <=> cis-3-(3-Carboxyethenyl)-3,5-cyclohexadiene-1,2-diol + NAD+ (R06783, EC 1.14.12.19). Catalysed by 3-phenylpropionate/trans-cinnamate dioxygenase ferredoxin reductase component: andAa (D7316_03163), thcD_2 (D7316_03239), thcD_3 (D7316_03417), thcD_4 (D7316_05153).
2) cis-3-(3-Carboxyethenyl)-3,5-cyclohexadiene-1,2-diol <=> trans-2,3-Dihydroxycinnamate. Reaction R06785. No gene is listed for this step.
3) From the substrate of step 1: trans-Cinnamate <=> trans-3-Hydroxycinnamate. Reaction R06781. No gene is listed for this step.
4) trans-3-Hydroxycinnamate <=> trans-2,3-Dihydroxycinnamate. Reaction R06787. No gene is listed for this step.
5) trans-2,3-Dihydroxycinnamate <=> 2-Hydroxy-6-ketononatrienedioate. trans-2,3-Dihydroxycinnamate + Oxygen <=> 2-Hydroxy-6-ketononatrienedioate (R06788, EC 1.13.11.16). Catalysed by 2,3-dihydroxyphenylpropionate 1,2-dioxygenase: mhpB (D7316_02168).
6) 2-Hydroxy-6-ketononatrienedioate <=> 2-Hydroxy-2,4-pentadienoate. 2-Hydroxy-6-ketononatrienedioate + H2O <=> 2-Hydroxy-2,4-pentadienoate + Fumarate (R06789, EC 3.7.1.14). Catalysed by 2-hydroxy-6-oxonona-2,4-dienedioate hydrolase: hsaD_3 (D7316_02126).
7) 2-Hydroxy-2,4-pentadienoate <=> 4-Hydroxy-2-oxopentanoate. 2-Hydroxy-2,4-pentadienoate + H2O <=> 4-Hydroxy-2-oxopentanoate (R02601, EC 4.2.1.80). Catalysed by 2-keto-4-pentenoate hydratase: mhpD (D7316_02539), tesE (D7316_02563).
8) 4-Hydroxy-2-oxopentanoate <=> Acetaldehyde. Acetaldehyde + Pyruvate <=> 4-Hydroxy-2-oxopentanoate (R00750, EC 4.1.3.39). Catalysed by 4-hydroxy 2-oxovalerate aldolase: mhpE (D7316_02537), D7316_02561.
9) Acetaldehyde <=> Acetyl-CoA. Acetaldehyde + CoA + NAD+ <=> Acetyl-CoA + NADH + H+ (R00228, EC 1.2.1.10). Catalysed by acetaldehyde dehydrogenase: mhpF_1 (D7316_02538), mhpF_2 (D7316_02562).

## Xylene degradation, xylene => methylbenzoate (module M00537, partly present)
1) p-Xylene <=> 4-Methylbenzyl alcohol. Reaction R05288. No gene is listed for this step.
2) 4-Methylbenzyl alcohol <=> p-Tolualdehyde. 4-Methylbenzyl alcohol + NAD+ <=> p-Tolualdehyde + NADH + H+ (R05282, EC 1.1.1.90). Catalysed by aryl-alcohol dehydrogenase: xylB_2 (D7316_03240), xylB_3 (D7316_03407), xylB_4 (D7316_05435).
3) p-Tolualdehyde <=> Toluate. p-Tolualdehyde + NADP+ + H2O <=> Toluate + NADPH + H+ (R05289, EC 1.2.1.28). Catalysed by benzaldehyde dehydrogenase (NAD): xylC (D7316_04482).
4) New starting compound: o-Xylene <=> 2-Methylbenzyl alcohol. Reaction R05442. No gene is listed for this step.
5) 2-Methylbenzyl alcohol <=> 2-Methylbenzaldehyde. 2-Methylbenzyl alcohol + NAD+ <=> 2-Methylbenzaldehyde + NADH + H+ (R05348, EC 1.1.1.90). Catalysed by aryl-alcohol dehydrogenase: xylB_2, xylB_3, xylB_4.
6) 2-Methylbenzaldehyde <=> o-Toluate. 2-Methylbenzaldehyde + NADP+ + H2O <=> o-Toluate + NADPH + H+ (R05663, EC 1.2.1.28). Catalysed by benzaldehyde dehydrogenase (NAD): xylC.
7) New starting compound: m-Xylene <=> 3-Methylbenzyl alcohol. Reaction R05443. No gene is listed for this step.
8) 3-Methylbenzyl alcohol <=> 3-Methylbenzaldehyde. 3-Methylbenzyl alcohol + NAD+ <=> 3-Methylbenzaldehyde + NADH + H+ (R05347, EC 1.1.1.90). Catalysed by aryl-alcohol dehydrogenase: xylB_2, xylB_3, xylB_4.
9) 3-Methylbenzaldehyde <=> m-Methylbenzoate. 3-Methylbenzaldehyde + NADP+ + H2O <=> m-Methylbenzoate + NADPH + H+ (R05664, EC 1.2.1.28). Catalysed by benzaldehyde dehydrogenase (NAD): xylC.

## Thiamine biosynthesis, prokaryotes, AIR (+ DXP/glycine) => TMP/TPP (module M00895, partly present)
1) Sulfur-carrier protein <=> Adenylyl-[sulfur-carrier protein]. Reaction R07459. No gene is listed for this step.
2) Adenylyl-[sulfur-carrier protein] <=> Thiocarboxy-[sulfur-carrier protein]. Reaction R07461. No gene is listed for this step.
3) New starting compound: Glycine <=> Iminoglycine. Glycine + Oxygen <=> Iminoglycine + Hydrogen peroxide (R07463, EC 1.4.3.19). Catalysed by glycine oxidase: thiO (D7316_04118).
4) 1-Deoxy-D-xylulose 5-phosphate + Iminoglycine + Thiocarboxy-[sulfur-carrier protein] <=> 2-[(2R,5Z)-2-Carboxy-4-methylthiazol-5(2H)-ylidene]ethyl phosphate. 1-Deoxy-D-xylulose 5-phosphate + Iminoglycine + Thiocarboxy-[sulfur-carrier protein] <=> 2-[(2R,5Z)-2-Carboxy-4-methylthiazol-5(2H)-ylidene]ethyl phosphate + Sulfur-carrier protein + 2 H2O (R10247, EC 2.8.1.10). Catalysed by thiazole synthase: thiG (D7316_04120).
5) 2-[(2R,5Z)-2-Carboxy-4-methylthiazol-5(2H)-ylidene]ethyl phosphate <=> 2-(2-Carboxy-4-methylthiazol-5-yl)ethyl phosphate. Reaction R09977. No gene is listed for this step.
6) New starting compound: Aminoimidazole ribotide <=> 4-Amino-2-methyl-5-(phosphooxymethyl)pyrimidine. Aminoimidazole ribotide + S-Adenosyl-L-methionine <=> 4-Amino-2-methyl-5-(phosphooxymethyl)pyrimidine + 5'-Deoxyadenosine + L-Methionine + Formate + CO (R03472, EC 4.1.99.17). Catalysed by phosphomethylpyrimidine synthase: thiC (D7316_02899).
7) 4-Amino-2-methyl-5-(phosphooxymethyl)pyrimidine <=> 4-Amino-5-hydroxymethyl-2-methylpyrimidine diphosphate. ATP + 4-Amino-2-methyl-5-(phosphooxymethyl)pyrimidine <=> ADP + 4-Amino-5-hydroxymethyl-2-methylpyrimidine diphosphate (R04509, EC 2.7.4.7). Catalysed by hydroxymethylpyrimidine/phosphomethylpyrimidine kinase: thiD (D7316_02900).
8) 4-Amino-5-hydroxymethyl-2-methylpyrimidine diphosphate + 2-(2-Carboxy-4-methylthiazol-5-yl)ethyl phosphate <=> Thiamin monophosphate. 4-Amino-5-hydroxymethyl-2-methylpyrimidine diphosphate + 2-(2-Carboxy-4-methylthiazol-5-yl)ethyl phosphate <=> Thiamin monophosphate + Diphosphate + CO2 (R10712, EC 2.5.1.3). Catalysed by thiamine-phosphate pyrophosphorylase: thiE (D7316_04117).
9) Thiamin monophosphate <=> Thiamin diphosphate. ATP + Thiamin monophosphate <=> ADP + Thiamin diphosphate (R00617, EC 2.7.4.16). Catalysed by thiamine-monophosphate kinase: thiL_1 (D7316_00066).

## Trehalose biosynthesis, D-glucose-1P => trehalose (module M00565, partly present)
1) D-Glucose 1-phosphate <=> ADP-glucose. Reaction R00948 (glgC_1, glgC_2), as in step 3 of module M00854.
2) ADP-glucose <=> Amylose. Reaction R02421. No gene is listed for this step.
3) Amylose <=> Starch. Reaction R02110 (glgB, D7316_05426), as in step 5 of module M00854.
4) Starch <=> Maltodextrin. Starch + n H2O <=> (n+1) Maltodextrin (R11261, EC 3.2.1.68). Catalysed by isoamylase: glgX (D7316_00313).
5) Maltodextrin <=> 1-alpha-D-[(1->4)-alpha-D-Glucosyl](n-1)-alpha-D-glucopyranoside (R01824, EC 5.4.99.15). Catalysed by (1->4)-alpha-D-glucan 1-alpha-D-glucosylmutase: treY (D7316_00312).
6) 1-alpha-D-[(1->4)-alpha-D-Glucosyl](n-1)-alpha-D-glucopyranoside <=> alpha,alpha-Trehalose. 1-alpha-D-[(1->4)-alpha-D-Glucosyl](n-1)-alpha-D-glucopyranoside + H2O <=> alpha,alpha-Trehalose + Maltodextrin (R11256, EC 3.2.1.141). Catalysed by maltooligosyltrehalose trehalohydrolase: treZ (D7316_00302).

## Benzoate degradation, benzoate => catechol / methylbenzoate => methylcatechol (module M00551, partly present)
1) Benzoate <=> (1R,6S)-1,6-Dihydroxycyclohexa-2,4-diene-1-carboxylate. Benzoate + NADH + H+ + Oxygen <=> (1R,6S)-1,6-Dihydroxycyclohexa-2,4-diene-1-carboxylate + NAD+ (R05621, EC 1.14.12.10). Catalysed by benzoate/toluate 1,2-dioxygenase subunit alpha: cbdA_1 (D7316_01918); benzoate/toluate 1,2-dioxygenase subunit beta: cbdB_1 (D7316_01919); benzoate/toluate 1,2-dioxygenase reductase component: benC (D7316_01920).
2) (1R,6S)-1,6-Dihydroxycyclohexa-2,4-diene-1-carboxylate <=> Catechol. Reaction R00813. No gene is listed for this step.
3) New starting compound: Toluate <=> cis-1,2-Dihydroxy-4-methylcyclohexa-3,5-diene-1-carboxylate. Toluate + Oxygen + NADH + H+ <=> cis-1,2-Dihydroxy-4-methylcyclohexa-3,5-diene-1-carboxylate + NAD+ (R05290, EC 1.14.12.-). Catalysed by benzoate/toluate 1,2-dioxygenase subunit alpha: cbdA_1; benzoate/toluate 1,2-dioxygenase subunit beta: cbdB_1; benzoate/toluate 1,2-dioxygenase reductase component: benC.
4) cis-1,2-Dihydroxy-4-methylcyclohexa-3,5-diene-1-carboxylate <=> 4-Methylcatechol. Reaction R05292. No gene is listed for this step.
5) New starting compound: o-Toluate <=> 1,2-Dihydroxy-6-methylcyclohexa-3,5-dienecarboxylate. o-Toluate + Oxygen + NADH + H+ <=> 1,2-Dihydroxy-6-methylcyclohexa-3,5-dienecarboxylate + NAD+ (R05428, EC 1.14.12.-). Catalysed by benzoate/toluate 1,2-dioxygenase subunit alpha: cbdA_1; benzoate/toluate 1,2-dioxygenase subunit beta: cbdB_1; benzoate/toluate 1,2-dioxygenase reductase component: benC.
6) 1,2-Dihydroxy-6-methylcyclohexa-3,5-dienecarboxylate <=> 2,3-Dihydroxytoluene. Reaction R05314. No gene is listed for this step.
7) New starting compound: m-Methylbenzoate <=> 1,6-Dihydroxy-5-methylcyclohexa-2,4-dienecarboxylate. m-Methylbenzoate + NADH + Oxygen + H+ <=> 1,6-Dihydroxy-5-methylcyclohexa-2,4-dienecarboxylate + NAD+ (R05665, EC 1.14.12.-). Catalysed by benzoate/toluate 1,2-dioxygenase subunit alpha: cbdA_1; benzoate/toluate 1,2-dioxygenase subunit beta: cbdB_1; benzoate/toluate 1,2-dioxygenase reductase component: benC.
8) 1,6-Dihydroxy-5-methylcyclohexa-2,4-dienecarboxylate <=> 2,3-Dihydroxytoluene. Reaction R05309. No gene is listed for this step.
